KEGGMatrix (TheMEMOLab/SalmonMicrobialGenomeAtlas_SMGA): Biosynthesis of 12-, 14- and 16-membered macrolides
Organism: an organism or community that the file does not name
64 reactions.
The model file names no subsystems; reactions are grouped by the subsystem or pathway that their identifiers have in BiGG, VMH, KEGG or MetaCyc, so a group may be only a fragment of its pathway.

- 6 H+ + 6 Nicotinamide adenine dinucleotide phosphate - reduced + Propanoyl-CoA + 6 (S)-Methylmalonyl-CoA <-> H2O + 6 CO2 + 7 Coenzyme A + 6 Nicotinamide adenine dinucleotide phosphate + 6-Deoxyerythronolide B in the cytosol. propanoyl-CoA:methylmalonyl-CoA malonyltransferase (cyclizing), no gene assigned.
- O2 + 6-Deoxyerythronolide B <-> Erythronolide B in the cytosol. rxn03582, no gene assigned.
- DTDP C10H13N2O11P2 + 3-O-Mycarosylerythronolide B <-> Erythronolide B + dTDP-beta-L-mycarose in the cytosol. rxn03819, no gene assigned.
- dTDP-beta-L-mycarose + Demethyllactenocin <-> DTDP C10H13N2O11P2 + Demethylmacrocin in the cytosol. rxn04313, no gene assigned.
- amet + Demethylmacrocin <-> S-Adenosyl-L-homocysteine + Macrocin in the cytosol. S-Adenosyl-L-methionine:demethylmacrocin 2'''-O-methyltransferase, no gene assigned.
- amet + Macrocin <-> S-Adenosyl-L-homocysteine + Tylosin in the cytosol. S-Adenosyl-L-methionine:macrocin 3'''-O-methyltransferase, no gene assigned.
- S-Adenosyl-L-homocysteine + Abomacetin <-> amet + Erythromycin C in the cytosol. rxn03809, no gene assigned.
- O2 + Erythromycin D <-> H2O + Erythromycin C in the cytosol. rxn03811, no gene assigned.
- Erythromycin C + dTDP-L-megosamine <-> DTDP C10H13N2O11P2 + Megalomicin A in the cytosol. rxn04367, no gene assigned.
- Megalomicin A <-> Megalomicin B in the cytosol. rxn04364, no gene assigned.
- Megalomicin A <-> Megalomicin C1 in the cytosol. rxn04365, no gene assigned.
- Megalomicin A <-> Megalomicin C2 in the cytosol. rxn04366, no gene assigned.
- 3-O-Mycarosylerythronolide B + dTDP-alpha-D-desosamine <-> DTDP C10H13N2O11P2 + Erythromycin D in the cytosol. rxn03820, no gene assigned.
- S-Adenosyl-L-homocysteine + Erythromycin B <-> amet + Erythromycin D in the cytosol. rxn03821, no gene assigned.
- amet + L-Olivosyl-oleandolide <-> S-Adenosyl-L-homocysteine + L-Oleandrosyl-oleandolide in the cytosol. rxn04317, no gene assigned.
- dTDP-alpha-D-desosamine + L-Oleandrosyl-oleandolide <-> DTDP C10H13N2O11P2 + Romicil in the cytosol. rxn04318, no gene assigned.
- dTDP-D-mycaminose + Tylactone <-> DTDP C10H13N2O11P2 + 5-O-beta-D-Mycaminosyltylactone in the cytosol. rxn04311, no gene assigned.
- 3 O2 + 3 H+ + 3 Nicotinamide adenine dinucleotide phosphate - reduced + 5-O-beta-D-Mycaminosyltylactone <-> 4 H2O + 3 Nicotinamide adenine dinucleotide phosphate + 5-O-beta-D-Mycaminosyltylonolide in the cytosol. R06449, no gene assigned.
- dTDP-6-deoxy-D-allose + 5-O-beta-D-Mycaminosyltylonolide <-> DTDP C10H13N2O11P2 + Demethyllactenocin in the cytosol. rxn04312, no gene assigned.
- dTDP-L-olivose + Oleandolide <-> DTDP C10H13N2O11P2 + L-Olivosyl-oleandolide in the cytosol. rxn04316, no gene assigned.
- dTDP-alpha-D-desosamine + 10-Deoxymethynolide <-> DTDP C10H13N2O11P2 + YC-17 in the cytosol. rxn04321, no gene assigned.
- O2 + Nicotinamide adenine dinucleotide phosphate - reduced + YC-17 <-> H2O + Nicotinamide adenine dinucleotide phosphate + Neomethymycin in the cytosol. rxn04323, no gene assigned.
- O2 + Nicotinamide adenine dinucleotide phosphate - reduced + YC-17 <-> H2O + Nicotinamide adenine dinucleotide phosphate + Methymycin in the cytosol. rxn04324, no gene assigned.
- dTDP-alpha-D-desosamine + Narbonolide <-> DTDP C10H13N2O11P2 + Narbomycin in the cytosol. rxn04322, no gene assigned.
- O2 + H+ + Nicotinamide adenine dinucleotide phosphate - reduced + Narbomycin <-> H2O + Nicotinamide adenine dinucleotide phosphate + Pikromycin in the cytosol. rxn04325, no gene assigned.
- dTDP-L-oleandrose + Avermectin B2a aglycone <-> DTDP C10H13N2O11P2 + Avermectin B2a monosaccharide in the cytosol. rxn04345, no gene assigned.
- dTDP-L-oleandrose + Avermectin B2a monosaccharide <-> DTDP C10H13N2O11P2 + Avermectin B2a in the cytosol. rxn04346, no gene assigned.
- dTDP-L-oleandrose + Avermectin A2a aglycone <-> DTDP C10H13N2O11P2 + Avermectin A2a monosaccharide in the cytosol. rxn04347, no gene assigned.
- dTDP-L-oleandrose + Avermectin A2a monosaccharide <-> DTDP C10H13N2O11P2 + Avermectin A2a in the cytosol. rxn04348, no gene assigned.
- dTDP-L-oleandrose + Avermectin B1a aglycone <-> DTDP C10H13N2O11P2 + Avermectin B1a monosaccharide in the cytosol. rxn04349, no gene assigned.
- dTDP-L-oleandrose + Avermectin B1a monosaccharide <-> DTDP C10H13N2O11P2 + Avermectin B1a in the cytosol. rxn04350, no gene assigned.
- dTDP-L-oleandrose + Avermectin A1a aglycone <-> DTDP C10H13N2O11P2 + Avermectin A1a monosaccharide in the cytosol. rxn04351, no gene assigned.
- dTDP-L-oleandrose + Avermectin A1a monosaccharide <-> DTDP C10H13N2O11P2 + Avermectin A1a in the cytosol. rxn04352, no gene assigned.
- dTDP-L-oleandrose + Avermectin B2b aglycone <-> DTDP C10H13N2O11P2 + Avermectin B2b monosaccharide in the cytosol. rxn04353, no gene assigned.
- dTDP-L-oleandrose + Avermectin B2b monosaccharide <-> DTDP C10H13N2O11P2 + Avermectin B2b in the cytosol. rxn04354, no gene assigned.
- dTDP-L-oleandrose + Avermectin A2b aglycone <-> DTDP C10H13N2O11P2 + Avermectin A2b monosaccharide in the cytosol. rxn04355, no gene assigned.
- dTDP-L-oleandrose + Avermectin A2b monosaccharide <-> DTDP C10H13N2O11P2 + Avermectin A2b in the cytosol. rxn04356, no gene assigned.
- dTDP-L-oleandrose + Avermectin B1b aglycone <-> DTDP C10H13N2O11P2 + Avermectin B1b monosaccharide in the cytosol. rxn04357, no gene assigned.
- dTDP-L-oleandrose + Avermectin B1b monosaccharide <-> DTDP C10H13N2O11P2 + Avermectin B1b in the cytosol. rxn04358, no gene assigned.
- dTDP-L-oleandrose + Avermectin A1b aglycone <-> DTDP C10H13N2O11P2 + Avermectin A1b monosaccharide in the cytosol. rxn04359, no gene assigned.
- dTDP-L-oleandrose + Avermectin A1b monosaccharide <-> DTDP C10H13N2O11P2 + Avermectin A1b in the cytosol. rxn04360, no gene assigned.
- amet + Avermectin B2a aglycone <-> S-Adenosyl-L-homocysteine + Avermectin A2a aglycone in the cytosol. rxn04337, no gene assigned.
- amet + Avermectin B1a aglycone <-> S-Adenosyl-L-homocysteine + Avermectin A1a aglycone in the cytosol. rxn04338, no gene assigned.
- amet + Avermectin B2b aglycone <-> S-Adenosyl-L-homocysteine + Avermectin A2b aglycone in the cytosol. rxn04339, no gene assigned.
- amet + Avermectin B1b aglycone <-> S-Adenosyl-L-homocysteine + Avermectin A1b aglycone in the cytosol. rxn04340, no gene assigned.
- O2 + Erythromycin B <-> H2O + Abomacetin in the cytosol. rxn03810, no gene assigned.
- O2 + Abomacetin <-> H2O + Erythromycin E in the cytosol. rxn03808, no gene assigned.
- 7 H+ + 7 Nicotinamide adenine dinucleotide phosphate - reduced + 2 Malonyl CoA C24H33N7O19P3S + 5 Methylmalonyl-CoA + Ethylmalonyl-CoA <-> 3 H2O + 8 CO2 + 8 Coenzyme A + 7 Nicotinamide adenine dinucleotide phosphate + Tylactone in the cytosol. R06448, no gene assigned.
- 6 H+ + 6 Nicotinamide adenine dinucleotide phosphate - reduced + Malonyl CoA C24H33N7O19P3S + 6 Methylmalonyl-CoA <-> H2O + 7 CO2 + 7 Coenzyme A + 6 Nicotinamide adenine dinucleotide phosphate + 8,8a-Deoxyoleandolide in the cytosol. rxn04314, no gene assigned.
- 2 O2 + 2 H+ + 2 Nicotinamide adenine dinucleotide phosphate - reduced + 8,8a-Deoxyoleandolide <-> 3 H2O + 2 Nicotinamide adenine dinucleotide phosphate + Oleandolide in the cytosol. rxn04315, no gene assigned.
- 5 H+ + 5 Nicotinamide adenine dinucleotide phosphate - reduced + Malonyl CoA C24H33N7O19P3S + 5 Methylmalonyl-CoA <-> 2 H2O + 6 CO2 + 6 Coenzyme A + 5 Nicotinamide adenine dinucleotide phosphate + 10-Deoxymethynolide in the cytosol. R06458, no gene assigned.
- 5 H+ + 5 Nicotinamide adenine dinucleotide phosphate - reduced + Malonyl CoA C24H33N7O19P3S + 6 Methylmalonyl-CoA <-> 2 H2O + 7 CO2 + 7 Coenzyme A + 5 Nicotinamide adenine dinucleotide phosphate + Narbonolide in the cytosol. R06459, no gene assigned.
- 9 H+ + 9 Nicotinamide adenine dinucleotide phosphate - reduced + 7 Malonyl CoA C24H33N7O19P3S + 2-Methylbutyryl-CoA + 5 Methylmalonyl-CoA <-> 5 H2O + 12 CO2 + 13 Coenzyme A + 9 Nicotinamide adenine dinucleotide phosphate + 6,8a-Seco-6,8a-deoxy-5-oxoavermectin ''2a'' aglycone in the cytosol. R06480, no gene assigned.
- O2 + Nicotinamide adenine dinucleotide phosphate - reduced + 6,8a-Seco-6,8a-deoxy-5-oxoavermectin ''2a'' aglycone <-> H2O + Nicotinamide adenine dinucleotide phosphate + 5-Oxoavermectin ''2a'' aglycone in the cytosol. rxn04326, no gene assigned.
- H+ + Nicotinamide adenine dinucleotide phosphate - reduced + 5-Oxoavermectin ''2a'' aglycone <-> Nicotinamide adenine dinucleotide phosphate + Avermectin B2a aglycone in the cytosol. rxn04333, no gene assigned.
- 9 H+ + 9 Nicotinamide adenine dinucleotide phosphate - reduced + 7 Malonyl CoA C24H33N7O19P3S + 2-Methylbutyryl-CoA + 5 Methylmalonyl-CoA <-> 6 H2O + 12 CO2 + 13 Coenzyme A + 9 Nicotinamide adenine dinucleotide phosphate + 6,8a-Seco-6,8a-deoxy-5-oxoavermectin ''1a'' aglycone in the cytosol. R06481, no gene assigned.
- O2 + Nicotinamide adenine dinucleotide phosphate - reduced + 6,8a-Seco-6,8a-deoxy-5-oxoavermectin ''1a'' aglycone <-> H2O + Nicotinamide adenine dinucleotide phosphate + 5-Oxoavermectin ''1a'' aglycone in the cytosol. rxn04328, no gene assigned.
- H+ + Nicotinamide adenine dinucleotide phosphate - reduced + 5-Oxoavermectin ''1a'' aglycone <-> Nicotinamide adenine dinucleotide phosphate + Avermectin B1a aglycone in the cytosol. rxn04334, no gene assigned.
- 9 H+ + 9 Nicotinamide adenine dinucleotide phosphate - reduced + 7 Malonyl CoA C24H33N7O19P3S + Isobutyryl-CoA + 5 Methylmalonyl-CoA <-> 5 H2O + 12 CO2 + 13 Coenzyme A + 9 Nicotinamide adenine dinucleotide phosphate + 6,8a-Seco-6,8a-deoxy-5-oxoavermectin ''2b'' aglycone in the cytosol. R06482, no gene assigned.
- O2 + Nicotinamide adenine dinucleotide phosphate - reduced + 6,8a-Seco-6,8a-deoxy-5-oxoavermectin ''2b'' aglycone <-> H2O + Nicotinamide adenine dinucleotide phosphate + 5-Oxoavermectin ''2b'' aglycone in the cytosol. rxn04329, no gene assigned.
- H+ + Nicotinamide adenine dinucleotide phosphate - reduced + 5-Oxoavermectin ''2b'' aglycone <-> Nicotinamide adenine dinucleotide phosphate + Avermectin B2b aglycone in the cytosol. rxn04335, no gene assigned.
- 9 H+ + 9 Nicotinamide adenine dinucleotide phosphate - reduced + 7 Malonyl CoA C24H33N7O19P3S + Isobutyryl-CoA + 5 Methylmalonyl-CoA <-> 6 H2O + 12 CO2 + 13 Coenzyme A + 9 Nicotinamide adenine dinucleotide phosphate + 6,8a-Seco-6,8a-deoxy-5-oxoavermectin ''1b'' aglycone in the cytosol. R06483, no gene assigned.
- O2 + Nicotinamide adenine dinucleotide phosphate - reduced + 6,8a-Seco-6,8a-deoxy-5-oxoavermectin ''1b'' aglycone <-> H2O + Nicotinamide adenine dinucleotide phosphate + 5-Oxoavermectin ''1b'' aglycone in the cytosol. rxn04331, no gene assigned.
- H+ + Nicotinamide adenine dinucleotide phosphate - reduced + 5-Oxoavermectin ''1b'' aglycone <-> Nicotinamide adenine dinucleotide phosphate + Avermectin B1b aglycone in the cytosol. rxn04336, no gene assigned.